AAA044D11_SEED_model (celawson87/reverseEcology): D-Glutamine and D-glutamate metabolism
Organism: an organism or community that the file does not name
3 reactions and 3 genes.
The model file names no subsystems; reactions are grouped by the subsystem or pathway that their identifiers have in BiGG, VMH, KEGG or MetaCyc, so a group may be only a fragment of its pathway.

1. L-Glutamate racemase (rxn00193_c0), EC 5.1.1.3
   L-Glutamate <=> D-Glutamate  (cytosol_0)
   Genes: AAA044D11_CDS_1025

2. UDP-N-acetylmuramoyl-L-alanine:D-glutamate ligase(ADP-forming) (rxn02008_c0), EC 6.3.2.9
   UDP-N-acetylmuramoyl-L-alanine + D-Glutamate + ATP => H+ + Phosphate + UDP-N-acetylmuramoyl-L-alanyl-D-glutamate + ADP  (cytosol_0)
   Genes: AAA044D11_CDS_607

3. UDP-N-acetylmuramate:L-alanine ligase (ADP-forming) (rxn02286_c0), EC 6.3.2.8
   UDP-MurNAc + ATP + L-Alanine => UDP-N-acetylmuramoyl-L-alanine + H+ + Phosphate + ADP  (cytosol_0)
   Genes: AAA044D11_CDS_610

Genes: AAA044D11_CDS_1025, AAA044D11_CDS_610, AAA044D11_CDS_607